KBase model GCF_000757785.1: superpathway of chorismate metabolism
Organism: Pluralibacter gergoviae
3 reactions and 2 genes.
The model file names no subsystems; reactions are grouped by the subsystem or pathway that their identifiers have in BiGG, VMH, KEGG or MetaCyc, so a group may be only a fragment of its pathway.

1. GTP 7,8-8,9-dihydrolase (rxn00299_c0), EC 3.5.4.16
   H2O + GTP => Formate + H+ + 7,8-Dihydroneopterin 3'-triphosphate  (cytosol)
   Genes: LG71_RS12260

2. ATP:2,3-dihydroxybenzoate adenylyltransferase (rxn01093_c0), EC 2.7.7.58
   ATP + 2,3-Dihydroxybenzoate <=> PPi + (2,3-Dihydroxybenzoyl)adenylate  (cytosol)
   Genes: LG71_RS21470

3. 1,4-dihydroxy-2-naphthoate octaprenyltransferase (rxn08333_c0), EC 2.5.1.74
   1-4-Dihydroxy-2-naphthoate + Farnesylfarnesylgeraniol => CO2 + PPi + 2-Demethylmenaquinol 8  (cytosol)